Organism: Bos taurus
Category: Metabolite Pathway / Metabolic
Propagated by homology from SMP0022152

Summary:
A triglyceride (TG, triacylglycerol, TAG, or triacylglyceride) is an ester derived from glycerol and three fatty acids. Triglycerides are the main constituents of body fat in humans and other animals, as well as vegetable fat. They are also present in the blood to enable the bidirectional transference of adipose fat and blood glucose from the liver, and are a major component of human skin oils. (Wikipedia) De novo biosynthesis of triglycerides is also known as the phosphatidic acid pathway, and it is mainly associated with the liver and adipose tissue. All membrane-localized enzymes are coloured dark green in the image. First, dihydroxyacetone phosphate (or glycerone phosphate) from glycolysis is used by the cytosolic enzyme glycerol-3-phosphate dehydrogenase [NAD(+)] to synthesize sn-glycerol 3-phosphate. Second, the mitochondrial outer membrane enzyme glycerol-3-phosphate acyltransferase esterifies an acyl-group to the sn-1 position of sn-glycerol 3-phosphate to form 1-acyl-sn-glycerol 3-phosphate (lysophosphatidic acid or LPA). The next three steps are localized to the endoplasmic reticulum membrane. The enzyme 1-acyl-sn-glycerol-3-phosphate acyltransferase converts LPA into phosphatidic acid (1,2-diacyl-sn-glycerol 3-phosphate) by esterifying an acyl-group to the sn-2 position of the glycerol backbone. Next, magnesium-dependent phosphatidate phosphatase catalyzes the conversion of phosphatidic acid into diacylglycerol. Last, the enzyme diacylglycerol O-acyltransferase synthesizes triacylglycerol from diacylglycerol and a fatty acyl-CoA.

References:
PMID 16305752, PMID 16276094, PMID 11860120, PMID 19393038, PMID 11827942, PMID 12077321

Pathway: De Novo Triacylglycerol Biosynthesis TG(18:1(9Z)/15:0/20:1(11Z)) (SMP0154993)